Organism: Succinivibrio dextrinosolvens H5
Category: Metabolite Pathway / Metabolic
Propagated by homology from SMP0002057

## Summary
This pathway demonstrates the biosynthesis of tetrahydromonapterin in E.coli. However, it is still unclear about biological role of tetrahydromonapterin. GTP cyclohydrolase 1 generates formic acid and 7,8-dihydroneopterin 3'-triphosphate with cofactor GTP and water. 7,8-dihydroneopterin 3'-triphosphate is converted to dihydromonapterin-triphosphate by d-erythro-7,8-dihydroneopterin triphosphate epimerase (folX). Later, dihydromonapterin-triphosphate is hydroxylated to dihydromethysticin, and eventually form tetrahydromonapterin via dihydromonapterin reductase (folM) with cofactor NADPH.

Pathway: Tetrahydromonapterin Biosynthesis (SMP0471633)